MetaCyc:photorespiration I in an organism or community that the file does not name
Subsystem of Model Exported from COBRA Toolbox (emilpaulitz/PCM), a genome-scale metabolic model of an organism or community that the file does not name. It holds 4 reactions and 7 genes.

- O2, oxygen + Ribulose 1,5-bisphosphate + 3 rubisco carboxylation/oxygenation constraint => 2 H+, proton + 3-Phosphoglycerate + 2-Phosphoglycolate in the chloroplast. RuBisCO (EC 4.1.1.39), encoded by (ATShahdara_CG10120 and ATShahdara_1G59790) or (ATShahdara_CG10120 and ATShahdara_5G37940) or (ATShahdara_CG10120 and ATShahdara_5G37950) or (ATShahdara_CG10120 and ATShahdara_5G37960).
- H2O, water + 2-Phosphoglycolate => Orthophosphate + Glycolate in the chloroplast. 2-phosphoglycolate phosphohydrolase (EC 3.1.3.18), encoded by ATShahdara_5G36600.
- NADH + Hydroxypyruvate => NAD+ + Glycerate in the chloroplast. D-glycerate:NAD+ 2-oxidoreductase (EC 1.1.1.26, 1.1.1.29, 1.1.1.81), no gene assigned. Imported from aragem model, gpr from Uniprot
- Adenosine 5-triphosphate + Glycerate => Adenosine 5-diphosphate + H+, proton + 3-Phosphoglycerate in the chloroplast. GCEA kinase (EC 2.7.1.31), encoded by ATShahdara_1G72360.